Pyrimidine metabolism - Wolbachia endosymbiont of Delia radicum
KEGG pathway wej00240
Organism: Wolbachia endosymbiont of Delia radicum (Prokaryotes > Bacteria > Alphaproteobacteria > Wolbachia)
The steps and any description are KEGG's general ones. This genome's genes are matched to them by orthology.
Class: Metabolism > Nucleotide metabolism

Pyrimidine deoxyribonucleotide biosynthesis, UDP => dTTP (module M00938, complete in this genome):
Step 1: UDP => dUDP. dUDP + Thioredoxin disulfide + H2O <=> Thioredoxin + UDP (R02018, EC 1.17.4.1). Catalysed by ribonucleoside-diphosphate reductase alpha chain: L2227_07190; ribonucleoside-diphosphate reductase beta chain: L2227_02475.
Step 2: dUDP <=> dUTP. ATP + dUDP <=> ADP + dUTP (R02331, EC 2.7.4.6). Catalysed by nucleoside-diphosphate kinase: ndk (L2227_05875).
Step 3: dUTP => dUMP. dUTP + H2O <=> dUMP + Diphosphate (R02100, EC 3.6.1.23). Catalysed by dUTP diphosphatase: dut (L2227_07290).
Step 4: dUMP => dTMP. 5,10-Methylenetetrahydrofolate + dUMP + NADPH + H+ <=> Tetrahydrofolate + dTMP + NADP+ (R06613, EC 2.1.1.148). Catalysed by thymidylate synthase (FAD): thyX (L2227_05945).
Step 5: dTMP => dTDP. ATP + dTMP <=> ADP + dTDP (R02094, EC 2.7.4.9). Catalysed by dTMP kinase: tmk (L2227_04485).
Step 6: dTDP <=> dTTP. ATP + dTDP <=> ADP + dTTP (R02093, EC 2.7.4.6). Catalysed by nucleoside-diphosphate kinase: ndk.

Pyrimidine ribonucleotide biosynthesis, UMP => UDP/UTP,CDP/CTP (module M00052, complete in this genome):
Step 1: UMP <=> UDP. ATP + UMP <=> ADP + UDP (R00158, EC 2.7.4.22). Catalysed by uridylate kinase: pyrH (L2227_03010).
Step 2: UDP <=> UTP. ATP + UDP <=> ADP + UTP (R00156, EC 2.7.4.6). Catalysed by nucleoside-diphosphate kinase: ndk.
Step 3: UTP => CTP. ATP + UTP + Ammonia <=> ADP + Orthophosphate + CTP (R00571, EC 6.3.4.2). Catalysed by CTP synthase: L2227_01710. Alternatively: ATP + UTP + L-Glutamine + H2O <=> ADP + Orthophosphate + CTP + L-Glutamate (R00573, EC 6.3.4.2). Catalysed by CTP synthase: L2227_01710.
Step 4: CTP <=> CDP. ATP + CDP <=> ADP + CTP (R00570, EC 2.7.4.6). Catalysed by nucleoside-diphosphate kinase: ndk.

Deoxyribonucleotide biosynthesis, ADP/GDP/CDP/UDP => dATP/dGTP/dCTP/dUTP (module M00053, complete in this genome):
Step 1: ADP => dADP. dADP + Thioredoxin disulfide + H2O <=> Thioredoxin + ADP (R02017, EC 1.17.4.1). Catalysed by ribonucleoside-diphosphate reductase alpha chain: L2227_07190; ribonucleoside-diphosphate reductase beta chain: L2227_02475.
Step 2: dADP => dATP. ATP + dADP <=> ADP + dATP (R01137, EC 2.7.4.6). Catalysed by nucleoside-diphosphate kinase: ndk.
Step 3: New starting compound: GDP => dGDP. dGDP + Thioredoxin disulfide + H2O <=> GDP + Thioredoxin (R02019, EC 1.17.4.1). Catalysed by ribonucleoside-diphosphate reductase alpha chain: L2227_07190; ribonucleoside-diphosphate reductase beta chain: L2227_02475.
Step 4: dGDP => dGTP. ATP + dGDP <=> ADP + dGTP (R01857, EC 2.7.4.6). Catalysed by nucleoside-diphosphate kinase: ndk.
Step 5: New starting compound: CDP => dCDP. dCDP + Thioredoxin disulfide + H2O <=> Thioredoxin + CDP (R02024, EC 1.17.4.1). Catalysed by ribonucleoside-diphosphate reductase alpha chain: L2227_07190; ribonucleoside-diphosphate reductase beta chain: L2227_02475.
Step 6: dCDP <=> dCTP. ATP + dCDP <=> ADP + dCTP (R02326, EC 2.7.4.6). Catalysed by nucleoside-diphosphate kinase: ndk.
Step 7: New starting compound: UDP => dUDP. Reaction R02018 (L2227_07190, L2227_02475), as in step 1 of module M00938.
Step 8: dUDP <=> dUTP. Reaction R02331 (ndk), as in step 2 of module M00938.

De novo pyrimidine biosynthesis, glutamine (+ PRPP) => UMP (module M00051, partly present):
Step 1: L-Glutamine => Carbamoyl phosphate. 2 ATP + L-Glutamine + HCO3- + H2O <=> 2 ADP + Orthophosphate + L-Glutamate + Carbamoyl phosphate (R00575, EC 6.3.5.5). Catalysed by carbamoyl-phosphate synthase large subunit: carB (L2227_04315); carbamoyl-phosphate synthase small subunit: carA (L2227_01505).
Step 2: Carbamoyl phosphate => N-Carbamoyl-L-aspartate. Carbamoyl phosphate + L-Aspartate <=> Orthophosphate + N-Carbamoyl-L-aspartate (R01397, EC 2.1.3.2). Catalysed by aspartate carbamoyltransferase catalytic subunit: L2227_05130.
Step 3: N-Carbamoyl-L-aspartate <=> (S)-Dihydroorotate. (S)-Dihydroorotate + H2O <=> N-Carbamoyl-L-aspartate (R01993, EC 3.5.2.3). Catalysed by dihydroorotase: L2227_02550.
Step 4: (S)-Dihydroorotate <=> Orotate. (S)-Dihydroorotate + Quinone <=> Orotate + Hydroquinone (R01868, EC 1.3.5.2). Catalysed by dihydroorotate dehydrogenase: L2227_04550.
Step 5: Orotate + 5-Phospho-alpha-D-ribose 1-diphosphate <=> Orotidine 5'-phosphate. Orotidine 5'-phosphate + Diphosphate <=> Orotate + 5-Phospho-alpha-D-ribose 1-diphosphate (R01870, EC 2.4.2.10). Catalysed by orotate phosphoribosyltransferase: pyrE (L2227_02540).
Step 6: Orotidine 5'-phosphate => UMP. Orotidine 5'-phosphate <=> UMP + CO2 (R00965, EC 4.1.1.23). Catalysed by orotidine-5'-phosphate decarboxylase: pyrF (L2227_01075).

Further reactions:
UMP => Uridine. UMP + H2O <=> Uridine + Orthophosphate (R00963, EC 3.1.3.5). Catalysed by 5'/3'-nucleotidase: surE (L2227_02375).
dUMP => dUDP. ATP + dUMP <=> ADP + dUDP (R02098, EC 2.7.4.9). Catalysed by dTMP kinase: tmk.
dUMP => Deoxyuridine. dUMP + H2O <=> Deoxyuridine + Orthophosphate (R02102, EC 3.1.3.5). Catalysed by 5'/3'-nucleotidase: surE.
dTMP => Thymidine. dTMP + H2O <=> Thymidine + Orthophosphate (R01569, EC 3.1.3.5). Catalysed by 5'/3'-nucleotidase: surE.
dTTP => dTMP. dTTP + H2O <=> dTMP + Diphosphate (R11323, EC 3.6.1.-). Catalysed by nucleoside triphosphate pyrophosphatase: L2227_01125.
UTP => UMP. UTP + H2O <=> UMP + Diphosphate (R00662, EC 3.6.1.-). Catalysed by nucleoside triphosphate pyrophosphatase: L2227_01125.
CTP => CMP. CTP + H2O <=> CMP + Diphosphate (R00515, EC 3.6.1.-). Catalysed by nucleoside triphosphate pyrophosphatase: L2227_01125.
CMP => Cytidine. CMP + H2O <=> Cytidine + Orthophosphate (R00511, EC 3.1.3.5). Catalysed by 5'/3'-nucleotidase: surE.
dCMP => Deoxycytidine. dCMP + H2O <=> Deoxycytidine + Orthophosphate (R01664, EC 3.1.3.5). Catalysed by 5'/3'-nucleotidase: surE.
2'-Deoxy-5-hydroxymethylcytidine-5'-diphosphate => 2'-Deoxy-5-hydroxymethylcytidine-5'-triphosphate. 2'-Deoxy-5-hydroxymethylcytidine-5'-diphosphate + ATP <=> 2'-Deoxy-5-hydroxymethylcytidine-5'-triphosphate + ADP (R00139, EC 2.7.4.6). Catalysed by nucleoside-diphosphate kinase: ndk.
dCTP => dUTP. dCTP + H2O <=> dUTP + Ammonia (R02325, EC 3.5.4.13). Catalysed by dCTP deaminase: dcd (L2227_01545).
3'-UMP => Uridine. 3'-UMP + H2O <=> Uridine + Orthophosphate (R01877, EC 3.1.3.6). Catalysed by 5'/3'-nucleotidase: surE.
3'-CMP => Cytidine. 3'-CMP + H2O <=> Cytidine + Orthophosphate (R02370, EC 3.1.3.6). Catalysed by 5'/3'-nucleotidase: surE.

Modules complete in this genome:
Pyrimidine ribonucleotide biosynthesis, UMP => UDP/UTP,CDP/CTP (M00052)
Deoxyribonucleotide biosynthesis, ADP/GDP/CDP/UDP => dATP/dGTP/dCTP/dUTP (M00053)
Pyrimidine deoxyribonucleotide biosynthesis, UDP => dTTP (M00938)
